# Metabolic pathways - Halomonas alkalicola (part 3 of 6)
KEGG pathway halw01100
Organism: Halomonas alkalicola (Prokaryotes > Bacteria > other Gammaproteobacteria > Halomonas)
Genes are placed on KEGG's reference pathway by orthology. The organism may not use every step.
Only part of this genome's gene assignments is listed here.

Betaine biosynthesis, choline => betaine (module M00555, complete in this genome)
2) Betaine aldehyde <=> Betaine. Betaine aldehyde + NAD+ + H2O <=> Betaine + NADH + 2 H+ (R02565, EC 1.2.1.8). Catalysed by betaine-aldehyde dehydrogenase: betB (B6N23_15775). Alternatively: Betaine aldehyde + NADP+ + H2O <=> Betaine + NADPH + 2 H+ (R02566, EC 1.2.1.8). Catalysed by betaine-aldehyde dehydrogenase: betB.

Ectoine degradation, ectoine => aspartate (module M00919, complete in this genome)
1) Ectoine <=> N(alpha)-Acetyl-L-2,4-diaminobutyrate. Ectoine + H2O <=> N(alpha)-Acetyl-L-2,4-diaminobutyrate (R09800, EC 3.5.4.44). Catalysed by ectoine hydrolase: doeA (B6N23_13815).
2) N(alpha)-Acetyl-L-2,4-diaminobutyrate <=> L-2,4-Diaminobutanoate. N(alpha)-Acetyl-L-2,4-diaminobutyrate + H2O <=> L-2,4-Diaminobutanoate + Acetate (R09801, EC 3.5.1.125). Catalysed by N2-acetyl-L-2,4-diaminobutanoate deacetylase: doeB (B6N23_13820).
3) L-2,4-Diaminobutanoate <=> L-Aspartate 4-semialdehyde. Reaction R06977 (ectB), as in step 3 of module M00033.
4) L-Aspartate 4-semialdehyde <=> L-Aspartate. Reaction R09805.

GDP-Man biosynthesis, Fru-6P => GDP-Man (module M01000, complete in this genome)
1) D-Fructose 6-phosphate <=> D-Mannose 6-phosphate. D-Mannose 6-phosphate <=> D-Fructose 6-phosphate (R00772, EC 5.3.1.8). Catalysed by mannose-1-phosphate guanylyltransferase / mannose-6-phosphate isomerase: B6N23_05515.
2) D-Mannose 6-phosphate <=> D-Mannose 1-phosphate (R01818, EC 5.4.2.8). Catalysed by phosphomannomutase / phosphoglucomutase: B6N23_12085.
3) D-Mannose 1-phosphate <=> GDP-mannose. GTP + D-Mannose 1-phosphate <=> Diphosphate + GDP-mannose (R00885, EC 2.7.7.13). Catalysed by mannose-1-phosphate guanylyltransferase / mannose-6-phosphate isomerase: B6N23_05515.

Glutathione biosynthesis, glutamate => glutathione (module M00118, complete in this genome)
1) L-Glutamate <=> gamma-L-Glutamyl-L-cysteine. ATP + L-Glutamate + L-Cysteine <=> ADP + Orthophosphate + gamma-L-Glutamyl-L-cysteine (R00894, EC 6.3.2.2). Catalysed by glutamate---cysteine ligase: gshA (B6N23_14335).
2) gamma-L-Glutamyl-L-cysteine <=> Glutathione. ATP + gamma-L-Glutamyl-L-cysteine + Glycine <=> ADP + Orthophosphate + Glutathione (R00497, EC 6.3.2.3). Catalysed by glutathione synthase: gshB (B6N23_09670).

Proline biosynthesis, glutamate => proline (module M00015, complete in this genome)
1) L-Glutamate <=> L-Glutamyl 5-phosphate. ATP + L-Glutamate <=> ADP + L-Glutamyl 5-phosphate (R00239, EC 2.7.2.11). Catalysed by glutamate 5-kinase: proB (B6N23_11850).
2) L-Glutamyl 5-phosphate <=> L-Glutamate 5-semialdehyde. Reaction R03313.
3) L-Glutamate 5-semialdehyde <=> (S)-1-Pyrroline-5-carboxylate. L-Glutamate 5-semialdehyde <=> (S)-1-Pyrroline-5-carboxylate + H2O (R03314). Non-enzymatic.
4) (S)-1-Pyrroline-5-carboxylate <=> L-Proline. L-Proline + NADP+ <=> (S)-1-Pyrroline-5-carboxylate + NADPH + H+ (R01251, EC 1.5.1.2). Catalysed by pyrroline-5-carboxylate reductase: proC (B6N23_09015).

Phosphate acetyltransferase-acetate kinase pathway, acetyl-CoA => acetate (module M00579, complete in this genome)
1) Acetyl-CoA <=> Acetyl phosphate. Acetyl-CoA + Orthophosphate <=> CoA + Acetyl phosphate (R00230, EC 2.3.1.8). Catalysed by phosphate acetyltransferase: B6N23_11160; phosphate acetyltransferase: pta (B6N23_05640).
2) Acetyl phosphate <=> Acetate. ATP + Acetate <=> ADP + Acetyl phosphate (R00315, EC 2.7.2.1). Catalysed by acetate kinase: B6N23_05635, B6N23_11155.

Proline degradation, proline => glutamate (module M00970, complete in this genome)
1) L-Proline <=> (S)-1-Pyrroline-5-carboxylate. L-Proline + Quinone <=> (S)-1-Pyrroline-5-carboxylate + Hydroquinone (R01253, EC 1.5.5.2). Catalysed by RHH-type transcriptional regulator, proline utilization regulon repressor / proline dehydrogenase / delta 1-pyrroline-5-carboxylate dehydrogenase: putA (B6N23_15520).
2) (S)-1-Pyrroline-5-carboxylate <=> L-Glutamate 5-semialdehyde. L-Glutamate 5-semialdehyde <=> (S)-1-Pyrroline-5-carboxylate + H2O (R03314). Non-enzymatic.
3) L-Glutamate 5-semialdehyde <=> L-Glutamate. L-Glutamate 5-semialdehyde + NADP+ + H2O <=> L-Glutamate + NADPH + H+ (R13148, EC 1.2.1.88). Catalysed by RHH-type transcriptional regulator, proline utilization regulon repressor / proline dehydrogenase / delta 1-pyrroline-5-carboxylate dehydrogenase: putA.

Thiamine salvage pathway, HMP/HET => TMP (module M00899, complete in this genome)
1) 5-(2-Hydroxyethyl)-4-methylthiazole <=> 4-Methyl-5-(2-phosphooxyethyl)thiazole. ATP + 5-(2-Hydroxyethyl)-4-methylthiazole <=> ADP + 4-Methyl-5-(2-phosphooxyethyl)thiazole (R04448, EC 2.7.1.50). Catalysed by hydroxyethylthiazole kinase: thiM (B6N23_10955).
2) New starting compound: 4-Amino-5-hydroxymethyl-2-methylpyrimidine <=> 4-Amino-2-methyl-5-(phosphooxymethyl)pyrimidine. Reaction R03471.
3) 4-Amino-2-methyl-5-(phosphooxymethyl)pyrimidine <=> 4-Amino-5-hydroxymethyl-2-methylpyrimidine diphosphate. Reaction R04509.
4) 4-Amino-5-hydroxymethyl-2-methylpyrimidine diphosphate + 4-Methyl-5-(2-phosphooxyethyl)thiazole <=> Thiamin monophosphate. 4-Amino-5-hydroxymethyl-2-methylpyrimidine diphosphate + 4-Methyl-5-(2-phosphooxyethyl)thiazole <=> Diphosphate + Thiamin monophosphate (R03223, EC 2.5.1.3). Catalysed by thiamine-phosphate pyrophosphorylase: thiE (B6N23_10950).

Tetrahydrofolate biosynthesis, GTP => THF (module M00126, partly present)
1) GTP <=> Formamidopyrimidine nucleoside triphosphate. GTP + H2O <=> Formamidopyrimidine nucleoside triphosphate (R00428, EC 3.5.4.16). Catalysed by GTP cyclohydrolase IA: folE (B6N23_16330); GTP cyclohydrolase IB: folE2 (B6N23_06190).
2) Formamidopyrimidine nucleoside triphosphate <=> 2,5-Diaminopyrimidine nucleoside triphosphate. Formamidopyrimidine nucleoside triphosphate + H2O <=> 2,5-Diaminopyrimidine nucleoside triphosphate + Formate (R05046, EC 3.5.4.16). Catalysed by GTP cyclohydrolase IA: folE; GTP cyclohydrolase IB: folE2.
3) 2,5-Diaminopyrimidine nucleoside triphosphate <=> 2,5-Diamino-6-(5'-triphosphoryl-3',4'-trihydroxy-2'-oxopentyl)-amino-4-oxopyrimidine (R05048, EC 3.5.4.16). Catalysed by GTP cyclohydrolase IA: folE; GTP cyclohydrolase IB: folE2.
4) 2,5-Diamino-6-(5'-triphosphoryl-3',4'-trihydroxy-2'-oxopentyl)-amino-4-oxopyrimidine <=> 7,8-Dihydroneopterin 3'-triphosphate. 7,8-Dihydroneopterin 3'-triphosphate + H2O <=> 2,5-Diamino-6-(5'-triphosphoryl-3',4'-trihydroxy-2'-oxopentyl)-amino-4-oxopyrimidine (R04639, EC 3.5.4.16). Catalysed by GTP cyclohydrolase IA: folE; GTP cyclohydrolase IB: folE2.
5) 7,8-Dihydroneopterin 3'-triphosphate <=> Dihydroneopterin phosphate. Reaction R04638.
6) Dihydroneopterin phosphate <=> 7,8-Dihydroneopterin. Reaction R04621.
7) 7,8-Dihydroneopterin <=> 6-(Hydroxymethyl)-7,8-dihydropterin. 7,8-Dihydroneopterin <=> Glycolaldehyde + 6-(Hydroxymethyl)-7,8-dihydropterin (R03504, EC 4.1.2.25). Catalysed by 7,8-dihydroneopterin aldolase/epimerase/oxygenase: folB (B6N23_06480).
8) 6-(Hydroxymethyl)-7,8-dihydropterin <=> 6-Hydroxymethyl-7,8-dihydropterin diphosphate. ATP + 6-(Hydroxymethyl)-7,8-dihydropterin <=> AMP + 6-Hydroxymethyl-7,8-dihydropterin diphosphate (R03503, EC 2.7.6.3). Catalysed by 2-amino-4-hydroxy-6-hydroxymethyldihydropteridine diphosphokinase: folK (B6N23_06485), folK (B6N23_09080).
9) From the product of step 7: 6-(Hydroxymethyl)-7,8-dihydropterin <=> Dihydropteroate. 6-(Hydroxymethyl)-7,8-dihydropterin + 4-Aminobenzoate <=> Dihydropteroate + H2O (R03066, EC 2.5.1.15). Catalysed by dihydropteroate synthase: folP (B6N23_09165).
10) From the product of step 8: 6-Hydroxymethyl-7,8-dihydropterin diphosphate <=> Dihydropteroate. 6-Hydroxymethyl-7,8-dihydropterin diphosphate + 4-Aminobenzoate <=> Diphosphate + Dihydropteroate (R03067, EC 2.5.1.15). Catalysed by dihydropteroate synthase: folP.
11) Dihydropteroate <=> Dihydrofolate. ATP + Dihydropteroate + L-Glutamate <=> ADP + Orthophosphate + Dihydrofolate (R02237, EC 6.3.2.12, 6.3.2.17). Catalysed by dihydrofolate synthase / folylpolyglutamate synthase: folC (B6N23_16770).
12) Dihydrofolate <=> Tetrahydrofolate. Tetrahydrofolate + NAD+ <=> Dihydrofolate + NADH + H+ (R00936, EC 1.5.1.3). Catalysed by dihydromonapterin reductase / dihydrofolate reductase: folM (B6N23_12310). Alternatively: Tetrahydrofolate + NADP+ <=> Dihydrofolate + NADPH + H+ (R00939, EC 1.5.1.3). Catalysed by dihydromonapterin reductase / dihydrofolate reductase: folM.

Pentose phosphate pathway (Pentose phosphate cycle) (module M00004, partly present)
1) beta-D-Glucose 6-phosphate <=> D-Glucono-1,5-lactone 6-phosphate. Reaction R02736 (zwf), as in step 1 of module M00008. Alternatively: beta-D-Glucose 6-phosphate + NAD+ <=> D-Glucono-1,5-lactone 6-phosphate + NADH + H+ (R10907, EC 1.1.1.363). Catalysed by glucose-6-phosphate 1-dehydrogenase: zwf.
2) D-Glucono-1,5-lactone 6-phosphate <=> 6-Phospho-D-gluconate. Reaction R02035 (pgl), as in step 2 of module M00008.
3) 6-Phospho-D-gluconate <=> D-Ribulose 5-phosphate. Reaction R01528 or R10221.
4) D-Ribulose 5-phosphate <=> D-Xylulose 5-phosphate. Reaction R01529 (rpe), as in step 4 of module M00007.
5) From the product of step 3: D-Ribulose 5-phosphate <=> D-Ribose 5-phosphate. Reaction R01056 (rpiA), as in step 5 of module M00007.
6) D-Ribose 5-phosphate + D-Xylulose 5-phosphate <=> Sedoheptulose 7-phosphate + D-Glyceraldehyde 3-phosphate. Reaction R01641 (tkt), as in step 3 of module M00007.
7) Sedoheptulose 7-phosphate + D-Glyceraldehyde 3-phosphate <=> D-Erythrose 4-phosphate + D-Fructose 6-phosphate. Reaction R08575 (tal), as in step 2 of module M00007.
8) D-Erythrose 4-phosphate + D-Xylulose 5-phosphate <=> D-Fructose 6-phosphate + D-Glyceraldehyde 3-phosphate. Reaction R01067 (tkt), as in step 1 of module M00007.
9) D-Fructose 6-phosphate <=> alpha-D-Glucose 6-phosphate. Reaction R13199 (pgi), as in step 2 of module M00001.
10) alpha-D-Glucose 6-phosphate <=> beta-D-Glucose 6-phosphate (R02739, EC 5.1.3.15, 5.3.1.9). Catalysed by glucose-6-phosphate 1-epimerase: B6N23_14020; glucose-6-phosphate isomerase: pgi.

Reductive citrate cycle (Arnon-Buchanan cycle) (module M00173, partly present)
1) Acetyl-CoA <=> Pyruvate. Reaction R01196 or R10866.
2) Pyruvate <=> Phosphoenolpyruvate. ATP + Pyruvate + H2O <=> AMP + Phosphoenolpyruvate + Orthophosphate (R00199, EC 2.7.9.2). Catalysed by pyruvate, water dikinase: ppsA (B6N23_03335).
3) Phosphoenolpyruvate <=> Oxaloacetate. Orthophosphate + Oxaloacetate <=> H2O + Phosphoenolpyruvate + CO2 (R00345, EC 4.1.1.31). Catalysed by phosphoenolpyruvate carboxylase: ppc (B6N23_03460).
4) Oxaloacetate <=> (S)-Malate. Reaction R00342 (B6N23_14360), as in step 8 of module M00982.
5) (S)-Malate <=> Fumarate. Reaction R01082 (B6N23_00950), as in step 7 of module M00982.
6) Fumarate <=> Succinate. Reaction R02164 (sdhA, B6N23_05070, sdhC, sdhD, frdA, B6N23_03690, B6N23_03695, frdD), as in step 6 of module M00982.
7) Succinate <=> Succinyl-CoA. ATP + Succinate + CoA <=> ADP + Orthophosphate + Succinyl-CoA (R00405, EC 6.2.1.5). Catalysed by succinyl-CoA synthetase alpha subunit: sucD (B6N23_05045); succinyl-CoA synthetase beta subunit: sucC (B6N23_05050).
8) Succinyl-CoA <=> 2-Oxoglutarate. Reaction R01197.
9) 2-Oxoglutarate <=> Isocitrate. Reaction R00267 (B6N23_04920, B6N23_06085), as in step 3 of module M00010.
10) Isocitrate <=> cis-Aconitate. Reaction R01900 (acnA, acnB), as in step 2 of module M00010.
11) cis-Aconitate <=> Citrate. Reaction R01325 (acnA, acnB), as in step 2 of module M00010.
12) Citrate <=> (3S)-Citryl-CoA. Reaction R01322.
13) (3S)-Citryl-CoA <=> Oxaloacetate + Acetyl-CoA. Reaction R00354.

Menaquinone biosynthesis, chorismate (+ polyprenyl-PP) => menaquinol (module M00116, partly present)
1) Chorismate <=> Isochorismate (R01717, EC 5.4.4.2). Catalysed by menaquinone-specific isochorismate synthase: B6N23_03665.
2) Isochorismate <=> 2-Succinyl-5-enolpyruvyl-6-hydroxy-3-cyclohexene-1-carboxylate. Isochorismate + 2-Oxoglutarate <=> 2-Succinyl-5-enolpyruvyl-6-hydroxy-3-cyclohexene-1-carboxylate + CO2 (R08165, EC 2.2.1.9). Catalysed by 2-succinyl-5-enolpyruvyl-6-hydroxy-3-cyclohexene-1-carboxylate synthase: menD (B6N23_03670).
3) 2-Succinyl-5-enolpyruvyl-6-hydroxy-3-cyclohexene-1-carboxylate <=> (1R,6R)-6-Hydroxy-2-succinylcyclohexa-2,4-diene-1-carboxylate. 2-Succinyl-5-enolpyruvyl-6-hydroxy-3-cyclohexene-1-carboxylate <=> (1R,6R)-6-Hydroxy-2-succinylcyclohexa-2,4-diene-1-carboxylate + Pyruvate (R08166, EC 4.2.99.20). Catalysed by 2-succinyl-6-hydroxy-2,4-cyclohexadiene-1-carboxylate synthase: menH (B6N23_03675).
4) (1R,6R)-6-Hydroxy-2-succinylcyclohexa-2,4-diene-1-carboxylate <=> 2-Succinylbenzoate. 2-Succinylbenzoate + H2O <=> (1R,6R)-6-Hydroxy-2-succinylcyclohexa-2,4-diene-1-carboxylate (R04031, EC 4.2.1.113). Catalysed by o-succinylbenzoate synthase: menC (B6N23_03710).
5) 2-Succinylbenzoate <=> 2-Succinylbenzoyl-CoA. ATP + 2-Succinylbenzoate + CoA <=> AMP + Diphosphate + 2-Succinylbenzoyl-CoA (R04030, EC 6.2.1.26). Catalysed by o-succinylbenzoate---CoA ligase: B6N23_03715.
6) 2-Succinylbenzoyl-CoA <=> 1,4-Dihydroxy-2-naphthoyl-CoA. 2-Succinylbenzoyl-CoA <=> 1,4-Dihydroxy-2-naphthoyl-CoA + H2O (R07263, EC 4.1.3.36). Catalysed by naphthoate synthase: menB (B6N23_03705).
7) 1,4-Dihydroxy-2-naphthoyl-CoA <=> 1,4-Dihydroxy-2-naphthoate. Reaction R07262.
8) 1,4-Dihydroxy-2-naphthoate + all-trans-Polyprenyl diphosphate <=> Demethylmenaquinol. all-trans-Polyprenyl diphosphate + 1,4-Dihydroxy-2-naphthoate <=> Demethylmenaquinol + Diphosphate + CO2 (R10757, EC 2.5.1.74). Catalysed by 1,4-dihydroxy-2-naphthoate polyprenyltransferase: menA (B6N23_07150).
9) Demethylmenaquinol <=> Menaquinol. Demethylmenaquinol + S-Adenosyl-L-methionine <=> Menaquinol + S-Adenosyl-L-homocysteine (R09736, EC 2.1.1.163). Catalysed by demethylmenaquinone methyltransferase / 2-methoxy-6-polyprenyl-1,4-benzoquinol methylase: ubiE (B6N23_12380).

Ubiquinone biosynthesis, prokaryotes, chorismate (+ polyprenyl-PP) => ubiquinol (module M00117, partly present)
1) Chorismate <=> 4-Hydroxybenzoate. 4-Hydroxybenzoate + Pyruvate <=> Chorismate (R01302, EC 4.1.3.40). Catalysed by chorismate lyase: B6N23_10120.
2) 4-Hydroxybenzoate + all-trans-Polyprenyl diphosphate <=> 4-Hydroxy-3-polyprenylbenzoate. all-trans-Polyprenyl diphosphate + 4-Hydroxybenzoate <=> 4-Hydroxy-3-polyprenylbenzoate + Diphosphate (R05000, EC 2.5.1.39). Catalysed by 4-hydroxybenzoate polyprenyltransferase: ubiA (B6N23_10110).
3) 4-Hydroxy-3-polyprenylbenzoate <=> 2-Polyprenylphenol. 2-Polyprenylphenol + CO2 <=> 4-Hydroxy-3-polyprenylbenzoate (R04985, EC 4.1.1.98). Catalysed by 4-hydroxy-3-polyprenylbenzoate decarboxylase: ubiD (B6N23_12300); flavin prenyltransferase: B6N23_16410.
4) 2-Polyprenylphenol <=> 2-Polyprenyl-6-hydroxyphenol. 2-Polyprenylphenol + NADPH + H+ + Oxygen <=> 2-Polyprenyl-6-hydroxyphenol + NADP+ + H2O (R08768, EC 1.14.13.240). Catalysed by 2-polyprenylphenol 6-hydroxylase: B6N23_09710.
5) 2-Polyprenyl-6-hydroxyphenol <=> 2-Polyprenyl-6-methoxyphenol. 2-Polyprenyl-6-hydroxyphenol + S-Adenosyl-L-methionine <=> 2-Polyprenyl-6-methoxyphenol + S-Adenosyl-L-homocysteine (R08769, EC 2.1.1.222). Catalysed by 2-polyprenyl-6-hydroxyphenyl methylase / 3-demethylubiquinone-9 3-methyltransferase: ubiG (B6N23_00825).
6) 2-Polyprenyl-6-methoxyphenol <=> 2-Methoxy-6-all-trans-polyprenyl-1,4-benzoquinol. Reaction R12658.
7) 2-Methoxy-6-all-trans-polyprenyl-1,4-benzoquinol <=> 5-Methoxy-2-methyl-3-(all-trans-polyprenyl)benzene-1,4-diol. S-Adenosyl-L-methionine + 2-Methoxy-6-all-trans-polyprenyl-1,4-benzoquinol <=> S-Adenosyl-L-homocysteine + 5-Methoxy-2-methyl-3-(all-trans-polyprenyl)benzene-1,4-diol (R09737, EC 2.1.1.201). Catalysed by demethylmenaquinone methyltransferase / 2-methoxy-6-polyprenyl-1,4-benzoquinol methylase: ubiE.
8) 5-Methoxy-2-methyl-3-(all-trans-polyprenyl)benzene-1,4-diol <=> 3-Demethylubiquinol. 5-Methoxy-2-methyl-3-(all-trans-polyprenyl)benzene-1,4-diol + Reduced acceptor + Oxygen <=> 3-Demethylubiquinol + Acceptor + H2O (R12067, EC 1.14.99.60). Catalysed by 3-demethoxyubiquinol 3-hydroxylase: coq7 (B6N23_06550).
9) 3-Demethylubiquinol <=> Ubiquinol. S-Adenosyl-L-methionine + 3-Demethylubiquinol <=> S-Adenosyl-L-homocysteine + Ubiquinol (R12657, EC 2.1.1.64). Catalysed by 2-polyprenyl-6-hydroxyphenyl methylase / 3-demethylubiquinone-9 3-methyltransferase: ubiG.

Methionine biosynthesis, aspartate => homoserine => methionine (module M00017, partly present)
1) L-Aspartate <=> 4-Phospho-L-aspartate. Reaction R00480 (B6N23_09285, B6N23_12525), as in step 1 of module M00016.
2) 4-Phospho-L-aspartate <=> L-Aspartate 4-semialdehyde. Reaction R02291 (asd), as in step 2 of module M00016.
3) L-Aspartate 4-semialdehyde <=> L-Homoserine. L-Homoserine + NAD+ <=> L-Aspartate 4-semialdehyde + NADH + H+ (R01773, EC 1.1.1.3). Catalysed by homoserine dehydrogenase: B6N23_07910. Alternatively: L-Homoserine + NADP+ <=> L-Aspartate 4-semialdehyde + NADPH + H+ (R01775, EC 1.1.1.3). Catalysed by homoserine dehydrogenase: B6N23_07910.
4) L-Homoserine <=> O-Succinyl-L-homoserine. Succinyl-CoA + L-Homoserine <=> CoA + O-Succinyl-L-homoserine (R01777, EC 2.3.1.46). Catalysed by homoserine O-acetyltransferase/O-succinyltransferase: B6N23_07730, B6N23_09025.
5) O-Succinyl-L-homoserine <=> L-Cystathionine. Reaction R03260.
6) From the product of step 3: L-Homoserine <=> O-Phospho-L-homoserine. Reaction R01771.
7) O-Phospho-L-homoserine <=> L-Cystathionine. Reaction R13363.
8) L-Cystathionine <=> L-Homocysteine. L-Cystathionine + H2O <=> L-Homocysteine + Ammonia + Pyruvate (R01286, EC 4.4.1.13). Catalysed by cysteine-S-conjugate beta-lyase: B6N23_08020.
9) L-Homocysteine <=> L-Methionine. 5-Methyltetrahydrofolate + L-Homocysteine <=> Tetrahydrofolate + L-Methionine (R00946, EC 2.1.1.13). Catalysed by 5-methyltetrahydrofolate--homocysteine methyltransferase: metH (B6N23_00670). Alternatively: 5-Methyltetrahydropteroyltri-L-glutamate + L-Homocysteine <=> Tetrahydropteroyltri-L-glutamate + L-Methionine (R04405, EC 2.1.1.14). Catalysed by 5-methyltetrahydropteroyltriglutamate--homocysteine methyltransferase: metE (B6N23_07665).

C5 isoprenoid biosynthesis, non-mevalonate pathway (module M00096, partly present)
1) D-Glyceraldehyde 3-phosphate + Pyruvate <=> 1-Deoxy-D-xylulose 5-phosphate. Reaction R05636.
2) 1-Deoxy-D-xylulose 5-phosphate <=> 2-C-Methyl-D-erythritol 4-phosphate. 2-C-Methyl-D-erythritol 4-phosphate + NADP+ <=> 1-Deoxy-D-xylulose 5-phosphate + NADPH + H+ (R05688, EC 1.1.1.267). Catalysed by 1-deoxy-D-xylulose-5-phosphate reductoisomerase: ispC (B6N23_12230).
3) 2-C-Methyl-D-erythritol 4-phosphate <=> 4-(Cytidine 5'-diphospho)-2-C-methyl-D-erythritol. 2-C-Methyl-D-erythritol 4-phosphate + CTP <=> 4-(Cytidine 5'-diphospho)-2-C-methyl-D-erythritol + Diphosphate (R05633, EC 2.7.7.60). Catalysed by 2-C-methyl-D-erythritol 4-phosphate cytidylyltransferase: ispD (B6N23_14050).
4) 4-(Cytidine 5'-diphospho)-2-C-methyl-D-erythritol <=> 2-Phospho-4-(cytidine 5'-diphospho)-2-C-methyl-D-erythritol. 4-(Cytidine 5'-diphospho)-2-C-methyl-D-erythritol + ATP <=> 2-Phospho-4-(cytidine 5'-diphospho)-2-C-methyl-D-erythritol + ADP (R05634, EC 2.7.1.148). Catalysed by 4-diphosphocytidyl-2-C-methyl-D-erythritol kinase: ispE (B6N23_04735).
5) 2-Phospho-4-(cytidine 5'-diphospho)-2-C-methyl-D-erythritol <=> 2-C-Methyl-D-erythritol 2,4-cyclodiphosphate. 2-Phospho-4-(cytidine 5'-diphospho)-2-C-methyl-D-erythritol <=> 2-C-Methyl-D-erythritol 2,4-cyclodiphosphate + CMP (R05637, EC 4.6.1.12). Catalysed by 2-C-methyl-D-erythritol 2,4-cyclodiphosphate synthase: ispF (B6N23_14055).
6) 2-C-Methyl-D-erythritol 2,4-cyclodiphosphate <=> 1-Hydroxy-2-methyl-2-butenyl 4-diphosphate. 2-C-Methyl-D-erythritol 2,4-cyclodiphosphate + 2 Reduced ferredoxin <=> 1-Hydroxy-2-methyl-2-butenyl 4-diphosphate + H2O + 2 Oxidized ferredoxin (R08689, EC 1.17.7.1). Catalysed by (E)-4-hydroxy-3-methylbut-2-enyl-diphosphate synthase: ispG (B6N23_07320). Alternatively: 1-Hydroxy-2-methyl-2-butenyl 4-diphosphate + H2O + Oxidized flavodoxin <=> 2-C-Methyl-D-erythritol 2,4-cyclodiphosphate + Reduced flavodoxin (R10859, EC 1.17.7.3). Catalysed by (E)-4-hydroxy-3-methylbut-2-enyl-diphosphate synthase: ispG.
7) 1-Hydroxy-2-methyl-2-butenyl 4-diphosphate <=> Isopentenyl diphosphate. 1-Hydroxy-2-methyl-2-butenyl 4-diphosphate + 2 Reduced ferredoxin + 2 H+ <=> Isopentenyl diphosphate + 2 Oxidized ferredoxin + H2O (R05884, EC 1.17.7.4). Catalysed by 4-hydroxy-3-methylbut-2-en-1-yl diphosphate reductase: ispH (B6N23_11900).
8) Isopentenyl diphosphate <=> Dimethylallyl diphosphate (R01123, EC 5.3.3.2). Catalysed by isopentenyl-diphosphate Delta-isomerase: idi (B6N23_02925).

KDO2-lipid A biosynthesis, Raetz pathway, LpxL-LpxM type (module M00060, partly present)
1) UDP-N-acetyl-alpha-D-glucosamine <=> UDP-3-O-(3-hydroxytetradecanoyl)-N-acetylglucosamine. (3R)-3-Hydroxytetradecanoyl-[acyl-carrier protein] + UDP-N-acetyl-alpha-D-glucosamine <=> Acyl-carrier protein + UDP-3-O-(3-hydroxytetradecanoyl)-N-acetylglucosamine (R04567, EC 2.3.1.129). Catalysed by UDP-N-acetylglucosamine acyltransferase: lpxA (B6N23_12260).
2) UDP-3-O-(3-hydroxytetradecanoyl)-N-acetylglucosamine <=> UDP-3-O-(3-hydroxytetradecanoyl)-D-glucosamine. UDP-3-O-(3-hydroxytetradecanoyl)-N-acetylglucosamine + H2O <=> UDP-3-O-(3-hydroxytetradecanoyl)-D-glucosamine + Acetate (R04587, EC 3.5.1.108). Catalysed by UDP-3-O-[3-hydroxymyristoyl] N-acetylglucosamine deacetylase: lpxC (B6N23_04310).
3) UDP-3-O-(3-hydroxytetradecanoyl)-D-glucosamine <=> UDP-2,3-bis(3-hydroxytetradecanoyl)glucosamine. UDP-3-O-(3-hydroxytetradecanoyl)-D-glucosamine + (3R)-3-Hydroxytetradecanoyl-[acyl-carrier protein] <=> UDP-2,3-bis(3-hydroxytetradecanoyl)glucosamine + Acyl-carrier protein (R04550, EC 2.3.1.191). Catalysed by UDP-3-O-[3-hydroxymyristoyl] glucosamine N-acyltransferase: lpxD (B6N23_12250).
4) UDP-2,3-bis(3-hydroxytetradecanoyl)glucosamine <=> Lipid X. UDP-2,3-bis(3-hydroxytetradecanoyl)glucosamine + H2O <=> UMP + Lipid X (R04549, EC 3.6.1.54). Catalysed by UDP-2,3-diacylglucosamine hydrolase: B6N23_02375.
5) UDP-2,3-bis(3-hydroxytetradecanoyl)glucosamine + Lipid X <=> Lipid A disaccharide. UDP-2,3-bis(3-hydroxytetradecanoyl)glucosamine + Lipid X <=> UDP + Lipid A disaccharide (R04606, EC 2.4.1.182). Catalysed by lipid-A-disaccharide synthase: lpxB (B6N23_12265).
6) Lipid A disaccharide <=> 2,3,2'3'-Tetrakis(3-hydroxytetradecanoyl)-D-glucosaminyl-1,6-beta-D-glucosamine 1,4'-bisphosphate. ATP + Lipid A disaccharide <=> ADP + 2,3,2'3'-Tetrakis(3-hydroxytetradecanoyl)-D-glucosaminyl-1,6-beta-D-glucosamine 1,4'-bisphosphate (R04657, EC 2.7.1.130). Catalysed by tetraacyldisaccharide 4'-kinase: lpxK (B6N23_03825).
7) 2,3,2'3'-Tetrakis(3-hydroxytetradecanoyl)-D-glucosaminyl-1,6-beta-D-glucosamine 1,4'-bisphosphate <=> 3-Deoxy-D-manno-octulosonyl-lipid IV(A). Reaction R04658.
8) 3-Deoxy-D-manno-octulosonyl-lipid IV(A) <=> KDO2-lipid IVA. Reaction R05074.
9) KDO2-lipid IVA <=> Lauroyl-KDO2-lipid IV(A). Dodecanoyl-[acyl-carrier protein] + KDO2-lipid IVA <=> Lauroyl-KDO2-lipid IV(A) + Acyl-carrier protein (R05146, EC 2.3.1.241). Catalysed by Kdo2-lipid IVA lauroyltransferase/acyltransferase: B6N23_05510, lpxL (B6N23_14100).
10) Lauroyl-KDO2-lipid IV(A) <=> KDO2-lipid A. Reaction R05075.

Lysine degradation, bacteria, L-lysine => glutarate => succinate/acetyl-CoA (module M00957, partly present)
1) L-Lysine <=> 5-Aminopentanamide. Reaction R00449.
2) 5-Aminopentanamide <=> 5-Aminopentanoate. Reaction R02273.
3) 5-Aminopentanoate <=> 5-Oxopentanoate. 5-Aminopentanoate + 2-Oxoglutarate <=> 5-Oxopentanoate + L-Glutamate (R02274, EC 2.6.1.48). Catalysed by 4-aminobutyrate aminotransferase / (S)-3-amino-2-methylpropionate transaminase / 5-aminovalerate transaminase: gabT (B6N23_13305); 5-aminovalerate/4-aminobutyrate aminotransferase: gabT (B6N23_05000).
4) 5-Oxopentanoate <=> Glutarate. 5-Oxopentanoate + NAD+ + H2O <=> Glutarate + NADH + H+ (R02401, EC 1.2.1.20). Catalysed by succinate-semialdehyde dehydrogenase / glutarate-semialdehyde dehydrogenase: B6N23_13300.
5) Glutarate + 2-Oxoglutarate <=> (S)-2-Hydroxyglutarate + Succinate. Glutarate + 2-Oxoglutarate + Oxygen <=> (S)-2-Hydroxyglutarate + Succinate + CO2 (R12216, EC 1.14.11.64). Catalysed by glutarate dioxygenase: glaH (B6N23_13310).
6) (S)-2-Hydroxyglutarate <=> 2-Oxoglutarate. (S)-2-Hydroxyglutarate + Quinone <=> 2-Oxoglutarate + Hydroquinone (R12217, EC 1.1.5.13). Catalysed by (S)-2-hydroxyglutarate dehydrogenase: lhgO (B6N23_13315).
7) From the product of step 4: Glutarate <=> Glutaryl-CoA. Reaction R13035.
8) Glutaryl-CoA <=> Crotonoyl-CoA. Reaction R02488.
9) Crotonoyl-CoA <=> (S)-3-Hydroxybutanoyl-CoA. Reaction R03026 (fadB), as in step 26 of module M00087.
10) (S)-3-Hydroxybutanoyl-CoA <=> Acetoacetyl-CoA. Reaction R01975 (fadB), as in step 27 of module M00087.
11) Acetoacetyl-CoA <=> Acetyl-CoA. Reaction R00238 (B6N23_06095, B6N23_09100, bktB, B6N23_16120, fadA), as in step 28 of module M00087.

PreQ1 biosynthesis, GTP => 7-Aminomethyl-7-deazaguanine (module M00988, partly present)
1) GTP <=> Formamidopyrimidine nucleoside triphosphate. Reaction R00428 (folE, folE2), as in step 1 of module M00126.
2) Formamidopyrimidine nucleoside triphosphate <=> 2,5-Diaminopyrimidine nucleoside triphosphate. Reaction R05046 (folE, folE2), as in step 2 of module M00126.
3) 2,5-Diaminopyrimidine nucleoside triphosphate <=> 2,5-Diamino-6-(5'-triphosphoryl-3',4'-trihydroxy-2'-oxopentyl)-amino-4-oxopyrimidine. Reaction R05048 (folE, folE2), as in step 3 of module M00126.
4) 2,5-Diamino-6-(5'-triphosphoryl-3',4'-trihydroxy-2'-oxopentyl)-amino-4-oxopyrimidine <=> 7,8-Dihydroneopterin 3'-triphosphate. Reaction R04639 (folE, folE2), as in step 4 of module M00126.
5) 7,8-Dihydroneopterin 3'-triphosphate <=> 6-Carboxy-5,6,7,8-tetrahydropterin. Reaction R09959.
6) 6-Carboxy-5,6,7,8-tetrahydropterin <=> 7-Carboxy-7-carbaguanine. 6-Carboxy-5,6,7,8-tetrahydropterin <=> 7-Carboxy-7-carbaguanine + Ammonia (R10002, EC 4.3.99.3). Catalysed by 7-carboxy-7-deazaguanine synthase: queE (B6N23_01780).
7) 7-Carboxy-7-carbaguanine <=> 7-Cyano-7-carbaguanine. 2 ATP + Ammonia + 7-Carboxy-7-carbaguanine <=> 2 AMP + 2 Diphosphate + 7-Cyano-7-carbaguanine (R09978, EC 6.3.4.20). Catalysed by 7-cyano-7-deazaguanine synthase: queC (B6N23_01775).
8) 7-Cyano-7-carbaguanine <=> 7-Aminomethyl-7-carbaguanine. 7-Aminomethyl-7-carbaguanine + 2 NADP+ <=> 7-Cyano-7-carbaguanine + 2 NADPH + 2 H+ (R07605, EC 1.7.1.13). Catalysed by 7-cyano-7-deazaguanine reductase: queF (B6N23_15860).

Formaldehyde assimilation, serine pathway (module M00346, partly present)
1) Glycine <=> L-Serine. Reaction R00945 (glyA), as in step 1 of module M00140.
2) L-Serine <=> Hydroxypyruvate. Reaction R00588.
3) Hydroxypyruvate <=> D-Glycerate. D-Glycerate + NAD+ <=> Hydroxypyruvate + NADH + H+ (R01388, EC 1.1.1.29, 1.1.1.81). Catalysed by glycerate dehydrogenase: B6N23_00900; glyoxylate/hydroxypyruvate reductase: B6N23_13810.
4) D-Glycerate <=> 2-Phospho-D-glycerate. D-Glycerate + ATP <=> 2-Phospho-D-glycerate + ADP (R08572, EC 2.7.1.165). Catalysed by glycerate 2-kinase: B6N23_08185; glycerate 2-kinase: B6N23_13610.
5) 2-Phospho-D-glycerate <=> Phosphoenolpyruvate. Reaction R00658 (eno), as in step 9 of module M00001.
6) Phosphoenolpyruvate <=> Oxaloacetate. Reaction R00345 (ppc), as in step 3 of module M00173.
7) Oxaloacetate <=> (S)-Malate. Reaction R00342 (B6N23_14360), as in step 8 of module M00982.
8) (S)-Malate <=> L-Malyl-CoA. Reaction R01256.
9) L-Malyl-CoA <=> Glyoxylate. Reaction R00473.
10) Glyoxylate <=> Glycine. Reaction R00588.

Pimeloyl-ACP biosynthesis, BioC-BioH pathway, malonyl-ACP => pimeloyl-ACP (module M00572, partly present)
1) Malonyl-[acyl-carrier protein] <=> Malonyl-[acp] methyl ester. S-Adenosyl-L-methionine + Malonyl-[acyl-carrier protein] <=> S-Adenosyl-L-homocysteine + Malonyl-[acp] methyl ester (R09543, EC 2.1.1.197). Catalysed by malonyl-CoA O-methyltransferase: B6N23_16295.
2) Malonyl-[acp] methyl ester <=> 3-Ketoglutaryl-[acp] methyl ester. Malonyl-[acp] methyl ester + Malonyl-[acyl-carrier protein] <=> 3-Ketoglutaryl-[acp] methyl ester + CO2 + Acyl-carrier protein (R10115, EC 2.3.1.179). Catalysed by 3-oxoacyl-[acyl-carrier-protein] synthase II: fabF.
3) 3-Ketoglutaryl-[acp] methyl ester <=> 3-Hydroxyglutaryl-[acp] methyl ester. Reaction R10116.
4) 3-Hydroxyglutaryl-[acp] methyl ester <=> Enoylglutaryl-[acp] methyl ester. 3-Hydroxyglutaryl-[acp] methyl ester <=> Enoylglutaryl-[acp] methyl ester + H2O (R10117, EC 4.2.1.59). Catalysed by 3-hydroxyacyl-[acyl-carrier-protein] dehydratase: fabZ.
5) Enoylglutaryl-[acp] methyl ester <=> Glutaryl-[acp] methyl ester. Reaction R10118.
6) Glutaryl-[acp] methyl ester <=> 3-Ketopimeloyl-[acp] methyl ester. Glutaryl-[acp] methyl ester + Malonyl-[acyl-carrier protein] <=> 3-Ketopimeloyl-[acp] methyl ester + CO2 + Acyl-carrier protein (R10119, EC 2.3.1.179). Catalysed by 3-oxoacyl-[acyl-carrier-protein] synthase II: fabF.
7) 3-Ketopimeloyl-[acp] methyl ester <=> 3-Hydroxypimeloyl-[acp] methyl ester. Reaction R10120.
8) 3-Hydroxypimeloyl-[acp] methyl ester <=> Enoylpimeloyl-[acp] methyl ester. 3-Hydroxypimeloyl-[acp] methyl ester <=> Enoylpimeloyl-[acp] methyl ester + H2O (R10121, EC 4.2.1.59). Catalysed by 3-hydroxyacyl-[acyl-carrier-protein] dehydratase: fabZ.
9) Enoylpimeloyl-[acp] methyl ester <=> Pimeloyl-[acyl-carrier protein] methyl ester. Reaction R10122.
10) Pimeloyl-[acyl-carrier protein] methyl ester <=> Pimeloyl-[acyl-carrier protein]. Pimeloyl-[acyl-carrier protein] methyl ester + H2O <=> Pimeloyl-[acyl-carrier protein] + Methanol (R09725, EC 3.1.1.85). Catalysed by pimeloyl-[acyl-carrier protein] methyl ester esterase: B6N23_16300.

Pyridoxal phosphate biosynthesis, erythrose-4P => pyridoxal-P (module M00124, partly present)
1) D-Erythrose 4-phosphate <=> 4-Phospho-D-erythronate. Reaction R01825.
2) 4-Phospho-D-erythronate <=> 2-Oxo-3-hydroxy-4-phosphobutanoate. 4-Phospho-D-erythronate + NAD+ <=> 2-Oxo-3-hydroxy-4-phosphobutanoate + NADH + H+ (R04210, EC 1.1.1.290). Catalysed by erythronate-4-phosphate dehydrogenase: pdxB (B6N23_04830).
3) 2-Oxo-3-hydroxy-4-phosphobutanoate <=> O-Phospho-4-hydroxy-L-threonine. O-Phospho-4-hydroxy-L-threonine + 2-Oxoglutarate <=> 2-Oxo-3-hydroxy-4-phosphobutanoate + L-Glutamate (R05085, EC 2.6.1.52). Catalysed by phosphoserine aminotransferase: serC.
4) O-Phospho-4-hydroxy-L-threonine <=> 2-Amino-3-oxo-4-phosphonooxybutyrate. O-Phospho-4-hydroxy-L-threonine + NAD+ <=> 2-Amino-3-oxo-4-phosphonooxybutyrate + NADH + H+ (R05681, EC 1.1.1.262). Catalysed by 4-hydroxythreonine-4-phosphate dehydrogenase: pdxA (B6N23_06515).
